Degradation of aromatic compounds - Lysinibacillus sp. RS11
KEGG pathway lyr01220
Organism: Lysinibacillus sp. RS11 (Prokaryotes > Bacteria > Bacilli > Lysinibacillus)
Genes are placed on KEGG's reference pathway by orthology. The organism may not use every step.
Only part of this genome's gene assignments is listed here.
Class: Pathway map

Homoprotocatechuate degradation, homoprotocatechuate => 2-oxohept-3-enedioate (module M00533, partly present):
Step 1: 3,4-Dihydroxyphenylacetate => 2-Hydroxy-5-carboxymethylmuconate semialdehyde. Reaction R03303.
Step 2: 2-Hydroxy-5-carboxymethylmuconate semialdehyde => 5-Carboxymethyl-2-hydroxymuconate. 2-Hydroxy-5-carboxymethylmuconate semialdehyde + NAD+ + H2O <=> 5-Carboxymethyl-2-hydroxymuconate + NADH + H+ (R04418, EC 1.2.1.60). Catalysed by 5-carboxymethyl-2-hydroxymuconic-semialdehyde dehydrogenase: hpaE (AB9L17_17045).
Step 3: 5-Carboxymethyl-2-hydroxymuconate => 5-Carboxy-2-oxohept-3-enedioate. Reaction R04379.
Step 4: 5-Carboxy-2-oxohept-3-enedioate => 2-Hydroxyhepta-2,4-dienedioate. 5-Carboxy-2-oxohept-3-enedioate <=> 2-Hydroxyhepta-2,4-dienedioate + CO2 (R04380, EC 4.1.1.68). Catalysed by 5-oxopent-3-ene-1,2,5-tricarboxylate decarboxylase / 2-hydroxyhepta-2,4-diene-1,7-dioate isomerase: AB9L17_17000, AB9L17_17005.
Step 5: 2-Hydroxyhepta-2,4-dienedioate => 2-Oxohept-3-enedioate. 2-Oxohept-3-enedioate <=> 2-Hydroxyhepta-2,4-dienedioate (R04134, EC 5.3.3.-). Catalysed by 5-oxopent-3-ene-1,2,5-tricarboxylate decarboxylase / 2-hydroxyhepta-2,4-diene-1,7-dioate isomerase: AB9L17_17000, AB9L17_17005.
